One subsystem of Gut microbiome atlas model msp_0017, a genome-scale metabolic model of Roseburia intestinalis (metagenomic species pangenome msp_0017): 6 reactions.
The model file names no subsystems; reactions are grouped by the subsystem or pathway that their identifiers have in BiGG, VMH, KEGG or MetaCyc, so a group may be only a fragment of its pathway.

1. beta-D-Galactosyl-1,4-beta-D-glucosylceramide galactohydrolase, EC 3.2.1.23
   H2O + LacCer => beta D-Galactose + Glucocerebroside  (cytosol)

2. D-Glucosyl-N-acylsphingosine glucohydrolase, EC 3.2.1.45
   H2O + Glucocerebroside => D-Glucose + Ceramide  (cytosol)

3. Acylneuraminyl hydrolase, EC 3.2.1.18
   H2O + GM4 => Neu5Ac + Cerebroside  (cytosol)

4. Sulfatide sulfohydrolase, EC 3.1.6.1, 3.1.6.8
   H2O + Sulfatide => Sulfate + H+ + Cerebroside  (cytosol)

5. beta-D-Galactosyl-1,4-beta-D-glucosylceramide galactohydrolase, EC 3.2.1.23
   H2O + LacCer => Galactose + Glucocerebroside  (cytosol)

6. Digalactosylceramide galactohydrolase, EC 3.2.1.22
   H2O + Digalactosylceramide => Galactose + Cerebroside  (cytosol)

Subsystem: Sphingolipid metabolism